One subsystem of universe_draft (cdanielmachado/carveme), a genome-scale metabolic model of an organism or community that the file does not name: 1716 reactions (part 8 of 9).
The model file names no subsystems; reactions are grouped by the subsystem or pathway that their identifiers have in BiGG, VMH, KEGG or MetaCyc, so a group may be only a fragment of its pathway.

- Deoxyadenosine [extracellular space] + Sodium [extracellular space] <=> Deoxyadenosine [cytosol] + Sodium [cytosol]. Concentrative Nucleoside Transporter (CNT) TCDB:2.A.41.2.3, no gene assigned.
- Dag hs c [extracellular space] <=> Dag hs c [cytosol]. Diacylglycerol Transport, no gene assigned.
- Diglyceride [extracellular space] <=> Diglyceride [cytosol]. Diacylglycerol transport, no gene assigned.
- H+ [extracellular space] + 7,8-Diaminononanoate [extracellular space] <=> 7,8-Diaminononanoate [cytosol] + H+ [cytosol]. 7 8 Diaminononanoate reversible transport via proton symport, no gene assigned.
- ATP [cytosol] + H2O [cytosol] + Meso-2,6-Diaminoheptanedioate [extracellular space] <=> Meso-2,6-Diaminoheptanedioate [cytosol] + ADP [cytosol] + H+ [cytosol] + Phosphate [cytosol]. M-diaminopimelic acid ABC transport, no gene assigned.
- Dcsptn1 c [extracellular space] <=> Dcsptn1 c [cytosol]. Fatty acid transport via diffusion, no gene assigned.
- Deoxycytidine [extracellular space] <=> Deoxycytidine [cytosol]. Deoxycytidine transport via diffusion, no gene assigned.
- Deoxycytidine [extracellular space] + H+ [extracellular space] <=> Deoxycytidine [cytosol] + H+ [cytosol]. Deoxycytidine transport in via proton symport, no gene assigned.
- Deoxycytidine [extracellular space] + Sodium [extracellular space] <=> Deoxycytidine [cytosol] + Sodium [cytosol]. Concentrative Nucleoside Transporter (CNT) TCDB:2.A.41.2.3, no gene assigned.
- Debrisoquine c [extracellular space] <=> Debrisoquine c [cytosol]. DEBRISOQUINEt, no gene assigned.
- Deoxyguanosine [extracellular space] <=> Deoxyguanosine [cytosol]. Deoyguanosine transport via diffusion, no gene assigned.
- Deoxyguanosine [extracellular space] + H+ [extracellular space] <=> Deoxyguanosine [cytosol] + H+ [cytosol]. Deoxyguanosine transport in via proton symport, no gene assigned.
- Deoxyguanosine [extracellular space] + Sodium [extracellular space] <=> Deoxyguanosine [cytosol] + Sodium [cytosol]. Concentrative Nucleoside Transporter (CNT) TCDB:2.A.41.2.4, no gene assigned.
- Dhdascb c [extracellular space] <=> Dhdascb c [cytosol]. Dehydroascorbate transport (uniport), no gene assigned.
- Digalsgalside hs c [cytosol] <=> Digalsgalside hs c [extracellular space]. Transport of Digalactosylceramidesulfate, no gene assigned.
- Digalactosylceramidesulfate [cytosol] <=> Digalactosylceramidesulfate [extracellular space]. Digalsgalside hs transport, no gene assigned.
- Deoxyinosine [extracellular space] + H+ [extracellular space] <=> Deoxyinosine [cytosol] + H+ [cytosol]. Deoxyinosine transport in via proton symport, no gene assigned.
- Deoxyinosine [extracellular space] <=> Deoxyinosine [cytosol]. Deoxyinosine transport via diffusion, no gene assigned.
- Deoxyinosine [extracellular space] + Sodium [extracellular space] <=> Deoxyinosine [cytosol] + Sodium [cytosol]. Concentrative Nucleoside Transporter (CNT) TCDB:2.A.41.2.4, no gene assigned.
- H+ [extracellular space] + D-Lactate [extracellular space] <=> H+ [cytosol] + D-Lactate [cytosol]. D lactate transport via proton symport, no gene assigned.
- Dmantipyrine c [extracellular space] <=> Dmantipyrine c [cytosol]. Xenobiotic transport, no gene assigned.
- Dmhptcrn c [cytosol] <=> Dmhptcrn c [extracellular space]. 2,6 dimethylheptanoyl carnitine transport, no gene assigned.
- Dopasf c [cytosol] <=> Dopasf c [extracellular space]. Dopamine 3-0-sulfate transport (diffusion), no gene assigned.
- ATP [cytosol] + H2O [cytosol] + Deoxyribose [extracellular space] <=> ADP [cytosol] + H+ [cytosol] + Phosphate [cytosol] + Deoxyribose [cytosol]. Deoxyribose transport via ABC system, no gene assigned.
- Deoxyribose [extracellular space] <=> Deoxyribose [cytosol]. Deoxyribose transport via diffusion, no gene assigned.
- DTTP [extracellular space] <=> DTTP [cytosol]. DTTP reversible uniport, no gene assigned.
- Deoxyuridine [extracellular space] <=> Deoxyuridine [cytosol]. Deoxyuridine transport via diffusion, no gene assigned.
- Deoxyuridine [extracellular space] + H+ [extracellular space] <=> Deoxyuridine [cytosol] + H+ [cytosol]. Deoxyuridine transport in via proton symport, no gene assigned.
- Deoxyuridine [extracellular space] + Sodium [extracellular space] <=> Deoxyuridine [cytosol] + Sodium [cytosol]. Concentrative Nucleoside Transporter (CNT) TCDB:2.A.41.2.3, no gene assigned.
- Eaflatoxin c [extracellular space] <=> Eaflatoxin c [cytosol]. Xenobiotic transport, no gene assigned.
- Ebastineoh c [extracellular space] <=> Ebastineoh c [cytosol]. Xenobiotic transport, no gene assigned.
- Ebastine c [extracellular space] <=> Ebastine c [cytosol]. Xenobiotic transport, no gene assigned.
- Eicostet c [extracellular space] <=> Eicostet c [cytosol]. Fatty acid transport via diffusion, no gene assigned.
- Episterol [extracellular space] <=> Episterol [cytosol]. Episterol reversible transport, no gene assigned.
- Ergosterol [extracellular space] <=> Ergosterol [cytosol]. Ergosterol reversible transport, no gene assigned.
- Estradiol c [extracellular space] <=> Estradiol c [cytosol]. Transport of Estradiol, no gene assigned.
- ATP [cytosol] + H2O [cytosol] + Estriolglc c [cytosol] <=> ADP [cytosol] + H+ [cytosol] + Phosphate [cytosol] + Estriolglc c [extracellular space]. Glucuronidated compound transport, no gene assigned.
- ATP [cytosol] + H2O [cytosol] + Estroneglc c [cytosol] <=> ADP [cytosol] + H+ [cytosol] + Phosphate [cytosol] + Estroneglc c [extracellular space]. ABC transporter, no gene assigned.
- Ethanolamine [extracellular space] <=> Ethanolamine [cytosol]. Ethanolamine transport via diffusion  extracellular, no gene assigned.
- Ethanol [extracellular space] <=> Ethanol [cytosol]. Ethanol reversible transport, no gene assigned.
- Ethanol [extracellular space] + H+ [extracellular space] <=> Ethanol [cytosol] + H+ [cytosol]. Ethanol reversible transport via proton symport, no gene assigned.
- Fe2+ [extracellular space] + H+ [extracellular space] <=> Fe2+ [cytosol] + H+ [cytosol]. Uptake of food iron by DMT1 transporter, no gene assigned.
- GTP [cytosol] + H2O [cytosol] + Fe2+ [extracellular space] <=> Fe2+ [cytosol] + GDP [cytosol] + H+ [cytosol] + Phosphate [cytosol]. Ferrous iron uptake (GTP-dependent), plasma membrane, no gene assigned.
- Fe2+ [extracellular space] <=> Fe2+ [cytosol]. Iron  II  transport, no gene assigned.
- Fecosterol [extracellular space] <=> Fecosterol [cytosol]. Fecosterol reversible transport, no gene assigned.
- 4 Fe2+ [extracellular space] + 4 H+ [extracellular space] + O2 [extracellular space] <=> 4 Fe3+ [cytosol] + 2 H2O [extracellular space]. Ferric iron updtake (oxidizing), plasma membrane (EC 1.16.3.1), no gene assigned.
- D-Fructose [extracellular space] <=> D-Fructose [cytosol]. D-fructose transport in via uniport, no gene assigned.
- D-Fructose [extracellular space] + H+ [extracellular space] <=> D-Fructose [cytosol] + H+ [cytosol]. D fructose transport in via proton symport, no gene assigned.
- D-Fructose [extracellular space] + Sodium [extracellular space] <=> D-Fructose [cytosol] + Sodium [cytosol]. D-fructose transport  via sodium cotransport, no gene assigned.
- Fuc13galacglcgal14acglcgalgluside hs c [extracellular space] <=> Fuc13galacglcgal14acglcgalgluside hs c [cytosol]. Blood group intracellular transport, no gene assigned.
- III3Fuc-nLc6Cer [extracellular space] <=> III3Fuc-nLc6Cer [cytosol]. Blood group intracellular transport, no gene assigned.
- Fuc14galacglcgalgluside hs c [extracellular space] <=> Fuc14galacglcgalgluside hs c [cytosol]. Blood group intracellular transport, no gene assigned.
- Lea glycolipid [extracellular space] <=> Lea glycolipid [cytosol]. Blood group intracellular transport, no gene assigned.
- Fucacgalfucgalacglcgalgluside hs c [extracellular space] <=> Fucacgalfucgalacglcgalgluside hs c [cytosol]. Blood group intracellular transport, no gene assigned.
- (Gal)2 (GalNAc)1 (Glc)1 (GlcNAc)1 (LFuc)2 (Cer)1 [extracellular space] <=> (Gal)2 (GalNAc)1 (Glc)1 (GlcNAc)1 (LFuc)2 (Cer)1 [cytosol]. Blood group intracellular transport, no gene assigned.
- Fucacngal14acglcgalgluside hs c [extracellular space] <=> Fucacngal14acglcgalgluside hs c [cytosol]. Blood group intracellular transport, no gene assigned.
- IV3-a-NeuAc,III3-a-Fuc-nLc4Cer [extracellular space] <=> IV3-a-NeuAc,III3-a-Fuc-nLc4Cer [cytosol]. Blood group intracellular transport, no gene assigned.
- Fucacngalacglcgalgluside hs c [extracellular space] <=> Fucacngalacglcgalgluside hs c [cytosol]. Blood group intracellular transport, no gene assigned.
- IV3-a-Neu5Ac,III4-a-Fuc-Lc4Cer [extracellular space] <=> IV3-a-Neu5Ac,III4-a-Fuc-Lc4Cer [cytosol]. Blood group intracellular transport, no gene assigned.
- Fucfuc12gal14acglcgalgluside hs c [extracellular space] <=> Fucfuc12gal14acglcgalgluside hs c [cytosol]. Blood group intracellular transport, no gene assigned.
- Ley glycolipid [extracellular space] <=> Ley glycolipid [cytosol]. Blood group intracellular transport, no gene assigned.
- Fucfuc132galacglcgal14acglcgalgluside hs c [extracellular space] <=> Fucfuc132galacglcgal14acglcgalgluside hs c [cytosol]. Blood group intracellular transport, no gene assigned.
- V3Fuc,III3Fuc-nLc6Cer [extracellular space] <=> V3Fuc,III3Fuc-nLc6Cer [cytosol]. Blood group intracellular transport, no gene assigned.
- Fucfucfucgalacglc13galacglcgal14acglcgalgluside hs c [extracellular space] <=> Fucfucfucgalacglc13galacglcgal14acglcgalgluside hs c [cytosol]. Blood group intracellular transport, no gene assigned.
- (Gal)4 (Glc)1 (GlcNAc)3 (LFuc)3 (Cer)1 [extracellular space] <=> (Gal)4 (Glc)1 (GlcNAc)3 (LFuc)3 (Cer)1 [cytosol]. Blood group intracellular transport, no gene assigned.
- Fucfucfucgalacglcgal14acglcgalgluside hs c [extracellular space] <=> Fucfucfucgalacglcgal14acglcgalgluside hs c [cytosol]. Blood group intracellular transport, no gene assigned.
- (Gal)3 (Glc)1 (GlcNAc)2 (LFuc)3 (Cer)1 [extracellular space] <=> (Gal)3 (Glc)1 (GlcNAc)2 (LFuc)3 (Cer)1 [cytosol]. Blood group intracellular transport, no gene assigned.
- Fucfucgalacglcgalgluside hs c [extracellular space] <=> Fucfucgalacglcgalgluside hs c [cytosol]. Blood group intracellular transport, no gene assigned.
- Leb glycolipid [extracellular space] <=> Leb glycolipid [cytosol]. Blood group intracellular transport, no gene assigned.
- Fucgal14acglcgalgluside hs c [extracellular space] <=> Fucgal14acglcgalgluside hs c [cytosol]. Blood group intracellular transport, no gene assigned.
- Lacto-N-fucopentaosyl III ceramide [extracellular space] <=> Lacto-N-fucopentaosyl III ceramide [cytosol]. Blood group intracellular transport, no gene assigned.
- Fucgalfucgalacglcgalgluside hs c [extracellular space] <=> Fucgalfucgalacglcgalgluside hs c [cytosol]. Blood group intracellular transport, no gene assigned.
- (Gal)3 (Glc)1 (GlcNAc)1 (LFuc)2 (Cer)1 [extracellular space] <=> (Gal)3 (Glc)1 (GlcNAc)1 (LFuc)2 (Cer)1 [cytosol]. Blood group intracellular transport, no gene assigned.
- Fucgalgbside hs c [cytosol] <=> Fucgalgbside hs c [extracellular space]. Transport of Fucosyl Galactosylgloboside, no gene assigned.
- Fucosyl galactosylgloboside [cytosol] <=> Fucosyl galactosylgloboside [extracellular space]. Fucgalgbside hs transport, no gene assigned.
- 2 Phosphate [cytosol] + L-Fucose 1-phosphate [extracellular space] <=> 2 Phosphate [extracellular space] + L-Fucose 1-phosphate [cytosol]. Fucose 1-phosphate transport via phosphate antiport, no gene assigned.
- L-Fucose [extracellular space] + H+ [extracellular space] <=> L-Fucose [cytosol] + H+ [cytosol]. L-fucose transport via proton symport, no gene assigned.
- Fumarate [extracellular space] + 2 H+ [extracellular space] <=> Fumarate [cytosol] + 2 H+ [cytosol]. Fumarate transport via proton symport (2 H), no gene assigned.
- Fumarate [extracellular space] + 3 H+ [extracellular space] <=> Fumarate [cytosol] + 3 H+ [cytosol]. Fumarate transport via proton symport (3 H), no gene assigned.
- Sn-Glycero-3-phosphocholine [extracellular space] <=> Sn-Glycero-3-phosphocholine [cytosol]. Glycero 3 phosphocholine transport  extracellular to cytosol, no gene assigned.
- Sn-Glycero-3-phospho-1-inositol [extracellular space] <=> Sn-Glycero-3-phospho-1-inositol [cytosol]. Glycero 3 phospho 1 inositol transport  extracellular to cytosol, no gene assigned.
- Galacglcgalgbside hs c [cytosol] <=> Galacglcgalgbside hs c [extracellular space]. Transport of Gal-GlcNac-Gal Globoside, no gene assigned.
- Gal-GlcNAc-Gal globoside [cytosol] <=> Gal-GlcNAc-Gal globoside [extracellular space]. Galacglcgalgbside hs transport, no gene assigned.
- Galfuc12gal14acglcgalgluside hs c [extracellular space] <=> Galfuc12gal14acglcgalgluside hs c [cytosol]. Blood group intracellular transport, no gene assigned.
- (Gal)3 (Glc)1 (GlcNAc)1 (LFuc)1 (Cer)1 [extracellular space] <=> (Gal)3 (Glc)1 (GlcNAc)1 (LFuc)1 (Cer)1 [cytosol]. Blood group intracellular transport, no gene assigned.
- Galfucgalacglcgal14acglcgalgluside hs c [extracellular space] <=> Galfucgalacglcgal14acglcgalgluside hs c [cytosol]. Blood group intracellular transport, no gene assigned.
- (Gal)4 (Glc)1 (GlcNAc)2 (LFuc)1 (Cer)1 [extracellular space] <=> (Gal)4 (Glc)1 (GlcNAc)2 (LFuc)1 (Cer)1 [cytosol]. Blood group intracellular transport, no gene assigned.
- Galgalfucfucgalacglcgalacglcgal14acglcgalgluside hs c [extracellular space] <=> Galgalfucfucgalacglcgalacglcgal14acglcgalgluside hs c [cytosol]. Blood group intracellular transport, no gene assigned.
- (Gal)6 (Glc)1 (GlcNAc)3 (LFuc)2 (Cer)1 [extracellular space] <=> (Gal)6 (Glc)1 (GlcNAc)3 (LFuc)2 (Cer)1 [cytosol]. Blood group intracellular transport, no gene assigned.
- Galgalgalthcrm hs c [cytosol] <=> Galgalgalthcrm hs c [extracellular space]. Transport of Gal-Gal-Gal-Gal-Gal-Glc-Cer, no gene assigned.
- Gal-Gal-Gal-Gal-Gal-Glc-Cer [cytosol] <=> Gal-Gal-Gal-Gal-Gal-Glc-Cer [extracellular space]. Galgalgalthcrm hs transport, no gene assigned.
- ATP [cytosol] + H2O [cytosol] + D-Galactose [extracellular space] + 2 Sodium [extracellular space] <=> ADP [cytosol] + D-Galactose [cytosol] + H+ [cytosol] + 2 Sodium [cytosol] + Phosphate [cytosol]. Transport of D-Galactose from extracellular space to cytosol of mucosal cells in small intestine, no gene assigned.
- D-Galactose [extracellular space] <=> D-Galactose [cytosol]. Galactose transport (uniport), no gene assigned.
- D-Galactose [extracellular space] + 2 H+ [extracellular space] <=> D-Galactose [cytosol] + 2 H+ [cytosol]. GALt2 2, no gene assigned.
- D-Galactose [extracellular space] + Sodium [extracellular space] <=> D-Galactose [cytosol] + Sodium [cytosol]. Galactose transport via sodium symport, no gene assigned.
- D-Galactose [extracellular space] + 2 Sodium [extracellular space] <=> D-Galactose [cytosol] + 2 Sodium [cytosol]. GALt4 2, no gene assigned.
- D-Glucosamine 6-phosphate [extracellular space] <=> D-Glucosamine 6-phosphate [cytosol]. D glucosamine 6 phosphate reversible uniport, no gene assigned.
- D-Glucosamine [extracellular space] <=> D-Glucosamine [cytosol]. Glucosamine transport (uniport), no gene assigned.
- Gbside hs c [cytosol] <=> Gbside hs c [extracellular space]. Globoside transport, no gene assigned.
- Globoside [cytosol] <=> Globoside [extracellular space]. Globoside transport, no gene assigned.
- Glycolaldehyde [extracellular space] <=> Glycolaldehyde [cytosol]. Glycoaldehydye reversible transport, no gene assigned.
- Gd1b2 hs c [cytosol] <=> Gd1b2 hs c [extracellular space]. Gd1b2 hs transport, no gene assigned.
- GD1beta [cytosol] <=> GD1beta [extracellular space]. Gd1b2 hs transport, no gene assigned.
- Gd1c hs c [cytosol] <=> Gd1c hs c [extracellular space]. Gd1c hs  transport, no gene assigned.
- GD1c [cytosol] <=> GD1c [extracellular space]. Gd1c hs transport, no gene assigned.
- Gdchola c [extracellular space] <=> Gdchola c [cytosol]. Bile acid intracellular transport, no gene assigned.
- D-Glucose [endoplasmic reticulum] <=> D-Glucose [extracellular space]. Glucose transport via membrane vesicle, no gene assigned.
- ATP [cytosol] + H2O [cytosol] + D-Glucose [extracellular space] + 2 Sodium [extracellular space] <=> ADP [cytosol] + D-Glucose [cytosol] + H+ [cytosol] + 2 Sodium [cytosol] + Phosphate [cytosol]. Transport of D-glucose from extracellular space to cytosol of mucosal cells in small intestine, no gene assigned.
- D-Glucose [extracellular space] <=> D-Glucose [cytosol]. Glucose transport  uniport, no gene assigned.
- D-Glucose [extracellular space] + H+ [extracellular space] <=> D-Glucose [cytosol] + H+ [cytosol]. D-glucose transport in via proton symport, no gene assigned.
- D-Glucose [extracellular space] + 2 H+ [extracellular space] <=> D-Glucose [cytosol] + 2 H+ [cytosol]. GLCt2 2, no gene assigned.
- D-Glucose [extracellular space] + Sodium [extracellular space] <=> D-Glucose [cytosol] + Sodium [cytosol]. Glucose transport via sodium symport, no gene assigned.
- D-Glucose [extracellular space] + 2 Sodium [extracellular space] <=> D-Glucose [cytosol] + 2 Sodium [cytosol]. GLCt4 2, no gene assigned.
- Glyoxylate [cytosol] <=> Glyoxylate [extracellular space]. Glyoxylate transport, no gene assigned.
- D-Glyceraldehyde [extracellular space] <=> D-Glyceraldehyde [cytosol]. Glyceraldehyde facilitated diffusion, no gene assigned.
- Glycine betaine [extracellular space] + 2 Sodium [extracellular space] <=> Glycine betaine [cytosol] + 2 Sodium [cytosol]. GLYBt4 LPAREN 2 RPAREN r, no gene assigned.
- Glycolate [extracellular space] <=> Glycolate [cytosol]. Glycolate transport via diffusion, no gene assigned.
- Glycolate [extracellular space] + H+ [extracellular space] <=> Glycolate [cytosol] + H+ [cytosol]. Glycolate transport via proton symport, reversible, no gene assigned.
- Glyc S c [cytosol] <=> Glyc S c [extracellular space]. GLYC  St, no gene assigned.
- Glycylglycine [extracellular space] <=> Glycylglycine [cytosol]. Transport of Glycyl-glycine by the apical PEPT1 amino acid transporters across the brush border cells of the enterocytes of the intestine and renal cells, no gene assigned.
- H+ [extracellular space] + Glycylleucine [extracellular space] <=> H+ [cytosol] + Glycylleucine [cytosol]. Transport of Glycylleucine by the apical PEPT1 amino acid transporters across the brush border cells of the enterocytes of the intestine and renal cells, no gene assigned.
- H+ [extracellular space] + Glycylphenylalanine [extracellular space] <=> H+ [cytosol] + Glycylphenylalanine [cytosol]. Transport of Glycylphenylalanine by the apical PEPT1 amino acid transporters across the brush border cells of the enterocytes of the intestine and renal cells, no gene assigned.
- H+ [extracellular space] + Glycylproline [extracellular space] <=> H+ [cytosol] + Glycylproline [cytosol]. Transport of Glycylproline by the apical PEPT1 amino acid transporters across the brush border cells of the enterocytes of the intestine and renal cells, no gene assigned.
- H+ [extracellular space] + Glycylsarcosine [extracellular space] <=> H+ [cytosol] + Glycylsarcosine [cytosol]. Transport of Glycylsarcosine by the apical PEPT1 amino acid transporters across the brush border cells of the enterocytes of the intestine, renal cells and brain., no gene assigned.
- Gp1calpha hs c [cytosol] <=> Gp1calpha hs c [extracellular space]. Gp1calpha hs transport, no gene assigned.
- GP1c alpha [cytosol] <=> GP1c alpha [extracellular space]. Gp1calpha hs transport, no gene assigned.
- Gp1c hs c [cytosol] <=> Gp1c hs c [extracellular space]. Gp1c hs transport, no gene assigned.
- GP1c [cytosol] <=> GP1c [extracellular space]. Gp1c hs transport, no gene assigned.
- Gq1balpha hs c [cytosol] <=> Gq1balpha hs c [extracellular space]. Gq1balpha hs transport, no gene assigned.
- GQ1balpha [cytosol] <=> GQ1balpha [extracellular space]. Gq1balpha hs transport, no gene assigned.
- Gq1b hs c [cytosol] <=> Gq1b hs c [extracellular space]. Gq1b hs transport, no gene assigned.
- GQ1b [cytosol] <=> GQ1b [extracellular space]. Gq1b hs transport, no gene assigned.
- Guanosine [extracellular space] <=> Guanosine [cytosol]. Guanosine facilated transport in cytosol, no gene assigned.
- Guanosine [extracellular space] + H+ [extracellular space] <=> Guanosine [cytosol] + H+ [cytosol]. Guanosine transport in via proton symport, no gene assigned.
- Guanosine [extracellular space] + Sodium [extracellular space] <=> Guanosine [cytosol] + Sodium [cytosol]. Guanosine transport in via sodium symport, no gene assigned.
- Guanosine [extracellular space] + 2 Sodium [extracellular space] <=> Guanosine [cytosol] + 2 Sodium [cytosol]. Guanosine transport in via sodium (1:2) symport, no gene assigned.
- Gt1a hs c [cytosol] <=> Gt1a hs c [extracellular space]. Gt1a hs transport, no gene assigned.
- GT1a [cytosol] <=> GT1a [extracellular space]. Gt1a hs transport, no gene assigned.
- Guanine [extracellular space] <=> Guanine [cytosol]. Guanine transport, no gene assigned.
- Guanine [extracellular space] + H+ [extracellular space] <=> Guanine [cytosol] + H+ [cytosol]. Guanine reversible transport via proton symport, no gene assigned.
- Hydrogen peroxide [extracellular space] <=> Hydrogen peroxide [cytosol]. Hydrogen peroxide transport via diffusion, no gene assigned.
- H2O [extracellular space] <=> H2O [cytosol]. H2O transport via diffusion, no gene assigned.
- Hydrogen sulfide [extracellular space] <=> Hydrogen sulfide [cytosol]. H2St, no gene assigned.
- Hcoumarin c [extracellular space] <=> Hcoumarin c [cytosol]. Xenobiotic transport, no gene assigned.
- L-Homocysteine [extracellular space] <=> L-Homocysteine [cytosol]. Homocysteine transport (extracellular), no gene assigned.
- Hestratriol c [cytosol] <=> Hestratriol c [extracellular space]. Hydroxylated estrogen derivative transport, no gene assigned.
- Hexacosanoate n C260 [extracellular space] <=> Hexacosanoate n C260 [cytosol]. Fatty acid transport via diffusion, no gene assigned.
- 4-Hydroxyphenylacetate [cytosol] <=> 4-Hydroxyphenylacetate [extracellular space]. Hydroxyphenylacetate transport via diffusion, no gene assigned.
- Hpdca c [extracellular space] <=> Hpdca c [cytosol]. Fatty acid transport via diffusion, no gene assigned.
- Hspg e [golgi apparatus] <=> Hspg e [extracellular space]. Heparan sulfate transport, golgi to extracellular, no gene assigned.
- H+ [extracellular space] <=> H+ [cytosol]. Proton diffusion, no gene assigned.
- Htaxol c [extracellular space] <=> Htaxol c [cytosol]. Xenobiotic transport, no gene assigned.
- H+ [extracellular space] + Hypoxanthine [extracellular space] <=> H+ [cytosol] + Hypoxanthine [cytosol]. Hypoxanthine reversible transport via proton symport, no gene assigned.
- Hypoxanthine [extracellular space] <=> Hypoxanthine [cytosol]. Hypoxanthine transport, no gene assigned.
- Isoamyl acetate [cytosol] <=> Isoamyl acetate [extracellular space]. Isoamyl acetate transport  extracellular, no gene assigned.
- Isoamyl alcohol [cytosol] <=> Isoamyl alcohol [extracellular space]. Isoamyl alcohol transport  extracellular, no gene assigned.
- Isobutyl acetate [cytosol] <=> Isobutyl acetate [extracellular space]. Isobutyl acetate transport  extracellular, no gene assigned.
- Isobutyl alcohol [cytosol] <=> Isobutyl alcohol [extracellular space]. Isobutyl alcohol transport  extracellular, no gene assigned.
- H+ [extracellular space] + L-Idonate [extracellular space] <=> H+ [cytosol] + L-Idonate [cytosol]. L-idonate transport via proton symport, reversible (EC 3.6.3), no gene assigned.
- Idour c [extracellular space] <=> Idour c [cytosol]. L-iduronate transport, extracellular, no gene assigned.
- Indole 3 ethanol [cytosol] <=> Indole 3 ethanol [extracellular space]. Tryptophol transport  extracellular, no gene assigned.
- H+ [extracellular space] + Indole [extracellular space] <=> H+ [cytosol] + Indole [cytosol]. Indole transport via proton symport, reversible, no gene assigned.
- Inosine [extracellular space] <=> Inosine [cytosol]. Inosine transport (diffusion), no gene assigned.
- Inosine [extracellular space] + Sodium [extracellular space] <=> Inosine [cytosol] + Sodium [cytosol]. Inosine transport in via sodium symport, no gene assigned.
- Inosine [extracellular space] + 2 Sodium [extracellular space] <=> Inosine [cytosol] + 2 Sodium [cytosol]. Inosine transport in via sodium (1:2) symport, no gene assigned.
- Myo-Inositol [extracellular space] + Sodium [extracellular space] <=> Myo-Inositol [cytosol] + Sodium [cytosol]. Inositol transport via sodium symport, no gene assigned.
- Myo-Inositol [extracellular space] + 2 Sodium [extracellular space] <=> Myo-Inositol [cytosol] + 2 Sodium [cytosol]. INSTt4 2, no gene assigned.
- Ksii core2 e [golgi apparatus] <=> Ksii core2 e [extracellular space]. KSII CORE2t, no gene assigned.
- Ksii core4 e [golgi apparatus] <=> Ksii core4 e [extracellular space]. KSII CORE4t, no gene assigned.
- Ksi e [golgi apparatus] <=> Ksi e [extracellular space]. Keratan sulfate I transport, golgi to extracellular, no gene assigned.
- Lanosterol [extracellular space] <=> Lanosterol [cytosol]. Lanosterol reversible transport, no gene assigned.
- Lactose [golgi apparatus] <=> Lactose [extracellular space]. Lactose transport from Golgi to extracellular (via vesicle), no gene assigned.
- H+ [extracellular space] + Lactose [extracellular space] <=> H+ [cytosol] + Lactose [cytosol]. Lactose transport via proton symport, no gene assigned.
- H+ [extracellular space] + Leucylglycine [extracellular space] <=> H+ [cytosol] + Leucylglycine [cytosol]. Transport of Leucylglycine by the apical PEPT1 amino acid transporters across the brush border cells of the enterocytes of the intestine and renal cells, no gene assigned.
- LeuktrE4 c [extracellular space] <=> LeuktrE4 c [cytosol]. Leukotriene E4 transport, no gene assigned.
- H+ [extracellular space] + Leucylleucine [extracellular space] <=> H+ [cytosol] + Leucylleucine [cytosol]. Transport of Leucylleucine by the apical PEPT1 amino acid transporters across the brush border cells of the enterocytes of the intestine and renal cells, no gene assigned.
- Lidocaine [extracellular space] <=> Lidocaine [cytosol]. Lidocaine transport (extracellular), no gene assigned.
- Limnen c [extracellular space] <=> Limnen c [cytosol]. Xenobiotic transport, no gene assigned.
- ATP [cytosol] + H2O [cytosol] + Lipoate [extracellular space] + 2 Sodium [extracellular space] <=> ADP [cytosol] + H+ [cytosol] + Lipoate [cytosol] + 2 Sodium [cytosol] + Phosphate [cytosol]. Lipoate transport via sodium symport, no gene assigned.
- Lneldc c [extracellular space] <=> Lneldc c [cytosol]. Fatty acid transport via diffusion, no gene assigned.
- Lpchol hs c [extracellular space] <=> Lpchol hs c [cytosol]. Lysophosphatidylcholine Transport, no gene assigned.
- Lysophosphatidylcholine [extracellular space] <=> Lysophosphatidylcholine [cytosol]. Lysophosphatidylcholine transport, no gene assigned.
- Mag hs c [extracellular space] <=> Mag hs c [cytosol]. Monoacylglycerol 2 Transport, no gene assigned.
- Monoacylglycerol 2 [extracellular space] <=> Monoacylglycerol 2 [cytosol]. Monoacylglycerol 2 transport, no gene assigned.
- ATP [cytosol] + H2O [cytosol] + Maltopentaose [extracellular space] <=> ADP [cytosol] + H+ [cytosol] + Maltopentaose [cytosol] + Phosphate [cytosol]. Maltopentaose transport via ABC system, no gene assigned.
- Maltose [extracellular space] <=> Maltose [cytosol]. Maltose transport (uniport), no gene assigned.
- H+ [extracellular space] + Maltose [extracellular space] <=> H+ [cytosol] + Maltose [cytosol]. Maltose transport in via proton symport, no gene assigned.
- ATP [cytosol] + H2O [cytosol] + Maltotetraose [extracellular space] <=> ADP [cytosol] + H+ [cytosol] + Maltotetraose [cytosol] + Phosphate [cytosol]. Maltotetraose transport via ABC system (EC 3.6.3), no gene assigned.
- 2 Phosphate [cytosol] + D-Mannose 6-phosphate [extracellular space] <=> D-Mannose 6-phosphate [cytosol] + 2 Phosphate [extracellular space]. Mannose-6-phosphate transport via phosphate antiport, no gene assigned.
- D-Mannose [extracellular space] <=> D-Mannose [cytosol]. Mannose transport (uniport), no gene assigned.
- H+ [extracellular space] + D-Mannose [extracellular space] <=> H+ [cytosol] + D-Mannose [cytosol]. D mannose transport in via proton symport, no gene assigned.
- D-Mannose [extracellular space] + Sodium [extracellular space] <=> D-Mannose [cytosol] + Sodium [cytosol]. D-mannose transport via sodium cotransport, no gene assigned.
- Monoethylglycinexylidide [extracellular space] <=> Monoethylglycinexylidide [cytosol]. Monoethylglycinexylidide transport (extracellular), no gene assigned.
- H+ [extracellular space] + Melibiose [extracellular space] <=> H+ [cytosol] + Melibiose [cytosol]. Melibiose transport in via symport, no gene assigned.
- Methanol [extracellular space] <=> Methanol [cytosol]. Methanol diffusion, no gene assigned.
- 2 ATP [cytosol] + 2 H2O [cytosol] + 3 Mepi c [cytosol] <=> 2 ADP [cytosol] + 2 H+ [cytosol] + 2 Phosphate [cytosol] + 3 Mepi c [extracellular space]. Metanephrine secretion via secretory vesicle (ATP driven), no gene assigned.
- ATP [cytosol] + H2O [cytosol] + Mepi c [cytosol] <=> ADP [cytosol] + H+ [cytosol] + Phosphate [cytosol] + Mepi c [extracellular space]. Metanephrine secretion via secretory vesicle (ATP driven), no gene assigned.
- Mercplaccys c [cytosol] <=> Mercplaccys c [extracellular space]. 3-mercaptolactate-cysteine disulfide transport, extracellular, no gene assigned.
- H+ [extracellular space] + S-Methyl-L-methionine [extracellular space] <=> H+ [cytosol] + S-Methyl-L-methionine [cytosol]. S methylmethionine permease, no gene assigned.
- Methylglyoxal [cytosol] <=> Methylglyoxal [extracellular space]. Methylglyoxal transport (cytosol to extracellular), no gene assigned.
- N2m2nmasn e [golgi apparatus] <=> N2m2nmasn e [extracellular space]. N2m2nmasn transport, Golgi to extracellular, no gene assigned.
- H+ [extracellular space] + Nicotinate [extracellular space] <=> H+ [cytosol] + Nicotinate [cytosol]. Transport of Nicotinate, no gene assigned.
- Nicotinate [extracellular space] <=> Nicotinate [cytosol]. Nicotinic acid transport, no gene assigned.
- NADP+ [cytosol] <=> NADP+ [extracellular space]. NADP transporter, no gene assigned.
- Sodium [extracellular space] <=> Sodium [cytosol]. Sodium transport (uniport), no gene assigned.
- Sodium [cytosol] + H+ [extracellular space] <=> H+ [cytosol] + Sodium [extracellular space]. Sodium proton antiporter  HNA is 11, no gene assigned.
- 2 Sodium [cytosol] + 3 H+ [extracellular space] <=> 3 H+ [cytosol] + 2 Sodium [extracellular space]. Sodium proton antiporter (H:NA is 1.5), no gene assigned.
- Sodium [cytosol] + Ammonium [extracellular space] <=> Ammonium [cytosol] + Sodium [extracellular space]. Sodium/ammonium proton antiporter, no gene assigned.
- Nicotinamide [extracellular space] <=> Nicotinamide [cytosol]. Nicotinamide acid uptake, no gene assigned.
- H2O [cytosol] + NMN [extracellular space] <=> H+ [cytosol] + Nicotinamide [cytosol] + Alpha-D-Ribose 5-phosphate [cytosol]. NMN transport via NMN glycohydrolase (EC 3.2.2.14), no gene assigned.
- N N bisformyl dityrosine [cytosol] <=> N N bisformyl dityrosine [extracellular space]. N N bisformyl dityrosine transport  extracellular, no gene assigned.
- Ammonium [extracellular space] <=> Ammonium [cytosol]. Ammonia reversible transport, no gene assigned.
- H+ [extracellular space] + Ammonium [extracellular space] <=> H+ [cytosol] + Ammonium [cytosol]. Ammonia transport, extracellular, no gene assigned.
- Ammonium [cytosol] + H+ [extracellular space] <=> H+ [cytosol] + Ammonium [extracellular space]. Ammonia transport via proton antiport, no gene assigned.
- Ammonium [cytosol] <=> Ammonium [extracellular space]. Ammonia transport  efflux  cytosol to extracellular, no gene assigned.
- Nifedipine c [extracellular space] <=> Nifedipine c [cytosol]. Xenobiotic transport, no gene assigned.
- NMN [extracellular space] <=> NMN [cytosol]. NMN permease, no gene assigned.
- H+ [extracellular space] + NMN [extracellular space] <=> H+ [cytosol] + NMN [cytosol]. Nmntp, no gene assigned.
- 2 ATP [cytosol] + 2 H2O [cytosol] + 3 Normete L c [cytosol] <=> 2 ADP [cytosol] + 2 H+ [cytosol] + 2 Phosphate [cytosol] + 3 Normete L c [extracellular space]. L-Normetanephrine seceretion via secretory vesicle (ATP driven), no gene assigned.
- Nitric oxide [extracellular space] <=> Nitric oxide [cytosol]. NO transport (diffusion), no gene assigned.
- Npthl c [extracellular space] <=> Npthl c [cytosol]. Xenobiotic transport, no gene assigned.
- Nrpphrsf c [cytosol] <=> Nrpphrsf c [extracellular space]. Norepinephrine sulfate transport (diffusion), no gene assigned.
- Superoxide anion [cytosol] <=> Superoxide anion [extracellular space]. Superoxide anion transport via diffusion (extracellular), no gene assigned.
- O2 [extracellular space] <=> O2 [cytosol]. O2 transport  diffusion, no gene assigned.
- Oxaloacetate [cytosol] <=> Oxaloacetate [extracellular space]. Oxaloacetate transport (EC 5.3.2.2), no gene assigned.
- Oagd3 hs c [cytosol] <=> Oagd3 hs c [extracellular space]. Oagd3 hs transport, no gene assigned.
- 9-O-Acetylated GD3 [cytosol] <=> 9-O-Acetylated GD3 [extracellular space]. Oagd3 hs transport, no gene assigned.
- Oagt3 hs c [cytosol] <=> Oagt3 hs c [extracellular space]. Oagt3 hs transport, no gene assigned.
- 9-O-Acetylated GT3 [cytosol] <=> 9-O-Acetylated GT3 [extracellular space]. Oagt3 hs transport, no gene assigned.
- Octadecadienoate n C182 [extracellular space] <=> Octadecadienoate n C182 [cytosol]. Octadecynoate  n C182  transport in via uniport, no gene assigned.
- Octanoate (n-C8:0) [extracellular space] <=> Octanoate (n-C8:0) [cytosol]. Octanoate transport via diffusion, no gene assigned.
- Omeprazole c [extracellular space] <=> Omeprazole c [cytosol]. Xenobiotic transport, no gene assigned.
- Onpthl c [extracellular space] <=> Onpthl c [cytosol]. Xenobiotic transport, no gene assigned.
- Phenylacetaldehyde [cytosol] <=> Phenylacetaldehyde [extracellular space]. Phenylacetaldehyde transport  extracellular, no gene assigned.
- Paf hs c [extracellular space] <=> Paf hs c [cytosol]. 1-Alkyl 2-Acteylglycerol 3-Phosphocholine Transport, Vescicular, no gene assigned.
- 1-alkyl 2-acteylglycerol 3-phosphocholine [extracellular space] <=> 1-alkyl 2-acteylglycerol 3-phosphocholine [cytosol]. 1-alkyl 2-acteylglycerol 3-phosphocholine transport, no gene assigned.
- ATP [cytosol] + H2O [cytosol] + 1-Phosphatidyl-D-myo-inositol (1-(11Z)-octadecenoyl,2-hexadecanoyl, 18:1(11Z)/16:0) [cytosol] <=> ADP [cytosol] + H+ [cytosol] + Phosphate [cytosol] + 1-Phosphatidyl-D-myo-inositol (1-(11Z)-octadecenoyl,2-hexadecanoyl, 18:1(11Z)/16:0) [extracellular space]. Aminophospholipid translocase (pail18111Z160), extracellular, no gene assigned.
- ATP [cytosol] + H2O [cytosol] + 1-Phosphatidyl-D-myo-inositol (1-(9Z)-octadecenoyl,2-hexadecanoyl, 18:1(9Z)/16:0) [cytosol] <=> ADP [cytosol] + H+ [cytosol] + Phosphate [cytosol] + 1-Phosphatidyl-D-myo-inositol (1-(9Z)-octadecenoyl,2-hexadecanoyl, 18:1(9Z)/16:0) [extracellular space]. Aminophospholipid translocase (pail1819Z160), extracellular, no gene assigned.
- Adenosine 3',5'-bisphosphate [extracellular space] <=> Adenosine 3',5'-bisphosphate [cytosol]. PAP reversible uniport, no gene assigned.
- ATP [cytosol] + H2O [cytosol] + Pchol hs c [cytosol] <=> ADP [cytosol] + H+ [cytosol] + Phosphate [cytosol] + Pchol hs c [extracellular space]. Phosphatidylcholine transporter, no gene assigned.
- ATP [cytosol] + H2O [cytosol] + Phosphatidylcholine [cytosol] <=> ADP [cytosol] + H+ [cytosol] + Phosphate [cytosol] + Phosphatidylcholine [extracellular space]. Phosphatidylcholine transporter, no gene assigned.
- ATP [cytosol] + H2O [cytosol] + Phosphatidylethanolamine (18:0/18:1(9Z)) [cytosol] <=> ADP [cytosol] + H+ [cytosol] + Phosphate [cytosol] + Phosphatidylethanolamine (18:0/18:1(9Z)) [extracellular space]. Aminophospholipid translocase (pe1801819Z), extracellular, no gene assigned.
- ATP [cytosol] + H2O [cytosol] + Phosphatidylethanolamine (18:0/18:2(9Z,12Z)) [cytosol] <=> ADP [cytosol] + H+ [cytosol] + Phosphate [cytosol] + Phosphatidylethanolamine (18:0/18:2(9Z,12Z)) [extracellular space]. Aminophospholipid translocase (pe1801829Z12Z), extracellular, no gene assigned.
- ATP [cytosol] + H2O [cytosol] + Phosphatidylethanolamine (18:0/18:3(5Z,9Z,12Z)) [cytosol] <=> ADP [cytosol] + H+ [cytosol] + Phosphate [cytosol] + Phosphatidylethanolamine (18:0/18:3(5Z,9Z,12Z)) [extracellular space]. Aminophospholipid translocase (pe1801835Z9Z12Z), extracellular, no gene assigned.
- ATP [cytosol] + H2O [cytosol] + Phosphatidylethanolamine (18:0/18:4(5Z,9Z,12Z,15Z)) [cytosol] <=> ADP [cytosol] + H+ [cytosol] + Phosphate [cytosol] + Phosphatidylethanolamine (18:0/18:4(5Z,9Z,12Z,15Z)) [extracellular space]. Aminophospholipid translocase (pe1801845Z9Z12Z15Z), extracellular, no gene assigned.
- ATP [cytosol] + H2O [cytosol] + Phosphatidylethanolamine (18:1(11Z)/18:1(9Z)) [cytosol] <=> ADP [cytosol] + H+ [cytosol] + Phosphate [cytosol] + Phosphatidylethanolamine (18:1(11Z)/18:1(9Z)) [extracellular space]. Aminophospholipid translocase (pe18111Z1819Z), extracellular, no gene assigned.

Subsystem: Transport, extracellular